A KEGG organism pathway
Organism: Pantoea sp. X85 (Prokaryotes > Bacteria > Enterobacteria > Pantoea)
The steps and any description are KEGG's general ones. This genome's genes are matched to them by orthology.
Only part of this genome's gene assignments is listed here.

Genes:
- dnaK (P6287_03310): molecular chaperone DnaK [K04043]
- groL (P6287_02195): chaperonin GroEL [K04077; EC 5.6.1.7]
- htpG (P6287_05135): molecular chaperone HtpG [K04079]
- P6287_02525: tRNA-Met [K14230]
- P6287_05700: tRNA-Met [K14230]
- P6287_05720: tRNA-Met [K14230]
- P6287_15395: tRNA-Met [K14230]
- P6287_15400: tRNA-Met [K14230]
- P6287_15405: tRNA-Met [K14230]
- P6287_16680: tRNA-Ile [K14230]

This pathway is Integrated stress response (ISR) signaling pathway - Pantoea sp. X85.
KEGG pathway pane04156
Class: Cellular Processes > Cell growth and death
